glycogen degradation I in an organism or community that the file does not name
Subsystem of BP (cumbof/muODE), a genome-scale metabolic model of an organism or community that the file does not name. It holds 58 reactions and 10 genes.

1. sucrose glucohydrolase, EC 3.2.1.26, 3.2.1.48
   H2O + Sucrose => D-Glucose + D-Fructose  (cytosol)
   Genes: ABXX02000001_1_353 or ABXX02000002_1_168 or ABXX02000002_1_295 or ABXX02000006_1_76 or ABXX02000008_1_11
   KEGG R00801, R06087; MetaNetX MNXR104638

2. ATP:D-glucose 6-phosphotransferase, EC 2.7.1.1, 2.7.1.2
   D-Glucose + ATP => H+ + ADP + D-glucose-6-phosphate  (cytosol)
   Genes: ABXX02000003_1_392
   KEGG R00299; MetaNetX MNXR100612

3. alpha-D-Glucose 1-phosphate 1,6-phosphomutase, EC 5.4.2.2
   Glucose-1-phosphate <=> D-glucose-6-phosphate  (cytosol)
   Genes: ABXX02000001_1_243
   KEGG R08639; MetaNetX MNXR102548

4. ITP:D-glucose 6-phosphotransferase, EC 2.7.1.1, 2.7.1.2
   D-Glucose + ITP => H+ + D-glucose-6-phosphate + IDP  (cytosol)
   Genes: ABXX02000003_1_392
   KEGG R00725; MetaNetX MNXR105324

5. dATP:D-glucose 6-phosphotransferase, EC 2.7.1.1, 2.7.1.2
   D-Glucose + dATP => H+ + D-glucose-6-phosphate + dADP  (cytosol)
   Genes: ABXX02000003_1_392
   KEGG R01139; MetaNetX MNXR105325

6. Amylomaltase (maltotriose), EC 2.4.1.25
   Maltose + Amylotriose <=> D-Glucose + Maltotetraose  (cytosol)
   Genes: ABXX02000001_1_297 or ABXX02000006_1_67
   MetaNetX MNXR95800

7. Amylomaltase (maltotetraose), EC 2.4.1.25
   Maltose + Maltotetraose <=> D-Glucose + Maltopentaose  (cytosol)
   Genes: ABXX02000001_1_297 or ABXX02000006_1_67
   MetaNetX MNXR95801

8. Amylomaltase (maltopentaose), EC 2.4.1.25
   Maltose + Maltopentaose <=> D-Glucose + Maltohexaose  (cytosol)
   Genes: ABXX02000001_1_297 or ABXX02000006_1_67
   MetaNetX MNXR95802

9. Amylomaltase (maltohexaose), EC 2.4.1.25
   Maltose + Maltohexaose <=> D-Glucose + Maltoheptaose  (cytosol)
   Genes: ABXX02000001_1_297 or ABXX02000006_1_67
   MetaNetX MNXR95803

10. ATP:D-fructose 6-phosphotransferase, EC 2.7.1.1, 2.7.1.2
   ATP + D-Fructose => H+ + ADP + D-fructose-6-phosphate  (cytosol)
   Genes: ABXX02000003_1_392
   KEGG R00760; MetaNetX MNXR106668

11. ITP:D-fructose 6-phosphotransferase, EC 2.7.1.1, 2.7.1.2
   D-Fructose + ITP => H+ + IDP + D-fructose-6-phosphate  (cytosol)
   Genes: ABXX02000003_1_392
   KEGG R00876; MetaNetX MNXR106729

12. dATP:D-fructose 6-phosphotransferase, EC 2.7.1.1, 2.7.1.2
   D-Fructose + dATP => H+ + D-fructose-6-phosphate + dADP  (cytosol)
   Genes: ABXX02000003_1_392
   KEGG R01140; MetaNetX MNXR106836

13. ATP:D-fructose 6-phosphotransferase, EC 2.7.1.1, 2.7.1.2
   ATP + D-Fructose => H+ + ADP + 6-O-phosphonato-beta-D-fructofuranose  (cytosol)
   Genes: ABXX02000003_1_392

14. ITP:D-fructose 6-phosphotransferase, EC 2.7.1.1, 2.7.1.2
   D-Fructose + ITP => H+ + IDP + 6-O-phosphonato-beta-D-fructofuranose  (cytosol)
   Genes: ABXX02000003_1_392

15. dATP:D-fructose 6-phosphotransferase, EC 2.7.1.1, 2.7.1.2
   D-Fructose + dATP => H+ + dADP + 6-O-phosphonato-beta-D-fructofuranose  (cytosol)
   Genes: ABXX02000003_1_392

16. D-Ribose 1,5-phosphomutase, EC 5.4.2.2
   Ribose 1-phosphate <=> ribose-5-phosphate  (cytosol)
   Genes: ABXX02000001_1_243
   MetaNetX MNXR106810

17. ATP:D-mannose 6-phosphotransferase, EC 2.7.1.1, 2.7.1.2
   ATP + D-Mannose => H+ + ADP + D-mannose-6-phosphate  (cytosol)
   Genes: ABXX02000003_1_392
   KEGG R01326; MetaNetX MNXR95795

18. ITP:D-mannose 6-phosphotransferase, EC 2.7.1.1, 2.7.1.2
   ITP + D-Mannose => H+ + IDP + D-mannose-6-phosphate  (cytosol)
   Genes: ABXX02000003_1_392
   KEGG R01327; MetaNetX MNXR105328

19. dATP:D-mannose 6-phosphotransferase, EC 2.7.1.1, 2.7.1.2
   dATP + D-Mannose => H+ + dADP + D-mannose-6-phosphate  (cytosol)
   Genes: ABXX02000003_1_392
   KEGG R01330; MetaNetX MNXR105329

20. ATP:D-glucosamine 6-phosphotransferase, EC 2.7.1.1, 2.7.1.2
   ATP + GLUM => H+ + ADP + D-Glucosamine phosphate  (cytosol)
   Genes: ABXX02000003_1_392
   KEGG R01961; MetaNetX MNXR100613

21. ITP:D-glucosamine 6-phosphotransferase, EC 2.7.1.1, 2.7.1.2
   ITP + GLUM => H+ + IDP + D-Glucosamine phosphate  (cytosol)
   Genes: ABXX02000003_1_392
   KEGG R01964; MetaNetX MNXR105330

22. dATP:D-glucosamine 6-phosphotransferase, EC 2.7.1.1, 2.7.1.2
   dATP + GLUM => H+ + D-Glucosamine phosphate + dADP  (cytosol)
   Genes: ABXX02000003_1_392
   KEGG R01965; MetaNetX MNXR105331

23. ATP:D-hexose 6-phosphotransferase, EC 2.7.1.1, 2.7.1.2
   ATP + D-Hexose => ADP + D-Hexose 6-phosphate  (cytosol)
   Genes: ABXX02000003_1_392
   KEGG R02848; MetaNetX MNXR107773

24. ITP:D-hexose 6-phosphotransferase, EC 2.7.1.1, 2.7.1.2
   ITP + D-Hexose => IDP + D-Hexose 6-phosphate  (cytosol)
   Genes: ABXX02000003_1_392
   KEGG R02849; MetaNetX MNXR107774

25. dATP:D-hexose 6-phosphotransferase, EC 2.7.1.1, 2.7.1.2
   dATP + D-Hexose => dADP + D-Hexose 6-phosphate  (cytosol)
   Genes: ABXX02000003_1_392
   KEGG R02850; MetaNetX MNXR107775

26. ATP:D-hexose 6-phosphotransferase, EC 2.7.1.1, 2.7.1.2
   ATP + Sorbitol => H+ + ADP + Sorbitol 6-phosphate  (cytosol)
   Genes: ABXX02000003_1_392
   KEGG R02865; MetaNetX MNXR107786

27. ITP:D-hexose 6-phosphotransferase, EC 2.7.1.1, 2.7.1.2
   ITP + Sorbitol => H+ + IDP + Sorbitol 6-phosphate  (cytosol)
   Genes: ABXX02000003_1_392
   KEGG R02867; MetaNetX MNXR107788

28. dATP:D-hexose 6-phosphotransferase, EC 2.7.1.1, 2.7.1.2
   Sorbitol + dATP => H+ + dADP + Sorbitol 6-phosphate  (cytosol)
   Genes: ABXX02000003_1_392
   KEGG R02868; MetaNetX MNXR107789

29. alpha-D-Hexose 1-phosphate 1,6-phosphomutase, EC 5.4.2.2
   alpha-D-Hexose 1-phosphate <=> alpha-D-Hexose 6-phosphate  (cytosol)
   Genes: ABXX02000001_1_243
   KEGG R03319; MetaNetX MNXR108091

30. Maltodextrin glucosidase (maltotriose), EC 3.2.1.20
   H2O + Amylotriose => Maltose + D-Glucose  (cytosol)
   Genes: ABXX02000002_1_295 or ABXX02000006_1_76 or ABXX02000008_1_11
   MetaNetX MNXR101619

31. maltose glucohydrolase, EC 3.2.1.20
   H2O + Maltose => 2 D-Glucose  (cytosol)
   Genes: ABXX02000002_1_295 or ABXX02000006_1_76 or ABXX02000008_1_11
   KEGG R00028; MetaNetX MNXR101350

32. 1,4-alpha-D-Glucan:orthophosphate alpha-D-glucosyltransferase, EC 2.4.1.1
   Phosphate + Starch => Glucose-1-phosphate + Amylose  (cytosol)
   Genes: ABXX02000004_1_45

33. glycogen phosphorylase, EC 2.4.1.1
   Phosphate + branching glycogen <=> Glucose-1-phosphate + glycogen(n-1)branch  (cytosol)
   Genes: ABXX02000004_1_45

34. alpha-D-glucose 1,6-phosphomutase, EC 5.4.2.2
   Glucose-1-phosphate <=> beta-D-Glucose 6-phosphate  (cytosol)
   Genes: ABXX02000001_1_243

35. Maltodextrin glucosidase (dextrin), EC 3.2.1.20
   5 H2O + Dextrin => 6 D-Glucose  (cytosol)
   Genes: ABXX02000002_1_295 or ABXX02000006_1_76 or ABXX02000008_1_11

36. maltose glucohydrolase, EC 3.2.1.20
   H2O + alpha-Maltose => 2 ALPHA-D-GLUCOSE  (cytosol)
   Genes: ABXX02000002_1_295 or ABXX02000006_1_76 or ABXX02000008_1_11

37. ITP:D-glucose 6-phosphotransferase, EC 2.7.1.1, 2.7.1.2
   ITP + ALPHA-D-GLUCOSE => H+ + IDP + 6-O-phosphonato-alpha-D-glucopyranose  (cytosol)
   Genes: ABXX02000003_1_392

38. dATP:D-glucose 6-phosphotransferase, EC 2.7.1.1, 2.7.1.2
   dATP + ALPHA-D-GLUCOSE => H+ + dADP + 6-O-phosphonato-alpha-D-glucopyranose  (cytosol)
   Genes: ABXX02000003_1_392

39. ATP:alpha-D-glucose 6-phosphotransferase, EC 2.7.1.1, 2.7.1.2
   ATP + ALPHA-D-GLUCOSE => H+ + ADP + 6-O-phosphonato-alpha-D-glucopyranose  (cytosol)
   Genes: ABXX02000003_1_392

40. maltose glucohydrolase, EC 3.2.1.20
   H2O + beta-Maltose => 2 ALPHA-D-GLUCOSE  (cytosol)
   Genes: ABXX02000002_1_295 or ABXX02000006_1_76 or ABXX02000008_1_11

41. sucrose glucohydrolase, EC 3.2.1.20
   H2O + Sucrose => beta-D-Glucose + D-Fructose  (cytosol)
   Genes: ABXX02000002_1_295 or ABXX02000006_1_76 or ABXX02000008_1_11

42. ATP:beta-D-glucose 6-phosphotransferase, EC 2.7.1.1, 2.7.1.2
   beta-D-Glucose + ATP => H+ + ADP + beta-D-Glucose 6-phosphate  (cytosol)
   Genes: ABXX02000003_1_392
   KEGG R01600; MetaNetX MNXR107081

43. ITP:D-glucose 6-phosphotransferase, EC 2.7.1.1, 2.7.1.2
   beta-D-Glucose + ITP => H+ + IDP + beta-D-Glucose 6-phosphate  (cytosol)
   Genes: ABXX02000003_1_392

44. dATP:D-glucose 6-phosphotransferase, EC 2.7.1.1, 2.7.1.2
   beta-D-Glucose + dATP => H+ + dADP + beta-D-Glucose 6-phosphate  (cytosol)
   Genes: ABXX02000003_1_392

45. sucrose glucohydrolase, EC 3.2.1.20
   H2O + Sucrose => D-Fructose + ALPHA-D-GLUCOSE  (cytosol)
   Genes: ABXX02000002_1_295 or ABXX02000006_1_76 or ABXX02000008_1_11

46. D-Ribose 1,5-phosphomutase, EC 5.4.2.2
   Ribose 1-phosphate <=> alpha-D-Ribose 5-phosphate  (cytosol)
   Genes: ABXX02000001_1_243

47. ATP:D-mannose 6-phosphotransferase, EC 2.7.1.1, 2.7.1.2
   ATP + ALPHA-D-MANNOSE => H+ + ADP + D-mannose-6-phosphate  (cytosol)
   Genes: ABXX02000003_1_392

48. ATP:D-mannose 6-phosphotransferase, EC 2.7.1.1, 2.7.1.2
   ATP + beta-D-Mannose => H+ + ADP + D-mannose-6-phosphate  (cytosol)
   Genes: ABXX02000003_1_392

49. ITP:D-mannose 6-phosphotransferase, EC 2.7.1.1, 2.7.1.2
   ITP + ALPHA-D-MANNOSE => H+ + IDP + D-mannose-6-phosphate  (cytosol)
   Genes: ABXX02000003_1_392

50. ITP:D-mannose 6-phosphotransferase, EC 2.7.1.1, 2.7.1.2
   ITP + beta-D-Mannose => H+ + IDP + D-mannose-6-phosphate  (cytosol)
   Genes: ABXX02000003_1_392

51. dATP:D-mannose 6-phosphotransferase, EC 2.7.1.1, 2.7.1.2
   dATP + ALPHA-D-MANNOSE => H+ + dADP + D-mannose-6-phosphate  (cytosol)
   Genes: ABXX02000003_1_392

52. dATP:D-mannose 6-phosphotransferase, EC 2.7.1.1, 2.7.1.2
   dATP + beta-D-Mannose => H+ + dADP + D-mannose-6-phosphate  (cytosol)
   Genes: ABXX02000003_1_392

53. ATP:D-glucosamine 6-phosphotransferase, EC 2.7.1.1, 2.7.1.2
   ATP + beta-D-Glucosamine => H+ + ADP + D-Glucosamine phosphate  (cytosol)
   Genes: ABXX02000003_1_392

54. ITP:D-glucosamine 6-phosphotransferase, EC 2.7.1.1, 2.7.1.2
   ITP + beta-D-Glucosamine => H+ + IDP + D-Glucosamine phosphate  (cytosol)
   Genes: ABXX02000003_1_392

55. dATP:D-glucosamine 6-phosphotransferase, EC 2.7.1.1, 2.7.1.2
   dATP + beta-D-Glucosamine => H+ + D-Glucosamine phosphate + dADP  (cytosol)
   Genes: ABXX02000003_1_392

56. ATP:D-fructose 6-phosphotransferase, EC 2.7.1.1, 2.7.1.2
   ATP + FRUCTOSE => H+ + ADP + 6-O-phosphonato-beta-D-fructofuranose  (cytosol)
   Genes: ABXX02000003_1_392

57. R06185, EC 2.4.1.1
   Phosphate + Dextrin => Glucose-1-phosphate + Amylose  (cytosol)
   Genes: ABXX02000004_1_45

58. maltodextrin glucosidase, EC 3.2.1.20
   3 H2O + Maltodextrin => 4 D-Glucose  (cytosol)
   Genes: ABXX02000002_1_295 or ABXX02000006_1_76 or ABXX02000008_1_11

Genes: ABXX02000002_1_295, ABXX02000006_1_76, ABXX02000008_1_11, ABXX02000003_1_392, ABXX02000001_1_353, ABXX02000002_1_168, ABXX02000001_1_243, ABXX02000004_1_45, ABXX02000001_1_297, ABXX02000006_1_67